Path2Models BMID000000140713: Terpenoid backbone biosynthesis
Organism: Desulfovibrio desulfuricans (strain ATCC 27774 / DSM 6949)
15 reactions and 9 genes.
The model assigns no subsystems; reactions are grouped by the KEGG pathway of their KEGG reaction, so a group may be only a fragment of its pathway. Arrows are two-way because the pipeline did not curate directions.

1. 1-Deoxy-D-xylulose-5-phosphate pyruvate-lyase (carboxylating), EC 2.2.1.7
   H(+) + pyruvate + D-glyceraldehyde 3-phosphate <-> CO(2) + 1-deoxy-D-xylulose 5-phosphate(2-)  (intracellular)
   Genes: Ddes_0956

2. 1-Deoxy-D-xylulose-5-phosphate isomeroreductase, EC 1.1.1.267
   H(+) + NADPH + 1-deoxy-D-xylulose 5-phosphate(2-) <-> 2-C-methyl-D-erythritol 4-phosphate(2-) + NADP(+)  (intracellular)
   Genes: Ddes_0516

3. CTP: 2-C-Methyl-D-erythritol 4-phosphate cytidylyltransferase, EC 2.7.7.60
   H(+) + diphosphate(3-) + 4-CDP-2-C-methyl-D-erythritol(2-) <-> H(+) + 2-C-methyl-D-erythritol 4-phosphate(2-) + CTP(3-)  (intracellular)
   Genes: Ddes_1252

4. dimethyallyl diphosphate:NADP+ oxidoreductase, EC 1.17.1.2
   Dimethylallyl diphosphate + H2O + NADP(+) <-> H(+) + NADPH + 1-hydroxy-2-methyl-2-(E)-butenyl 4-diphosphate  (intracellular)
   Genes: Ddes_2083

5. (E)-4-hydroxy-3-methylbut-2-en-1-yl-diphosphate:oxidized ferredoxin oxidoreductase (hydrating), EC 1.17.7.1
   H(+) + 2-C-methyl-D-erythritol 2,4-cyclic diphosphate(2-) + 2 reduced ferredoxin <-> 2 oxidized ferredoxin + H2O + 1-hydroxy-2-methyl-2-(E)-butenyl 4-diphosphate  (intracellular)
   Genes: Ddes_0950

6. R08210, EC 1.17.1.2
   Dimethylallyl diphosphate + H2O + NAD(+) <-> H(+) + NADH(2-) + 1-hydroxy-2-methyl-2-(E)-butenyl 4-diphosphate  (intracellular)
   Genes: Ddes_2083

7. isopentenyl-diphosphate:NAD(P)+ oxidoreductase, EC 1.17.1.2
   H2O + NADP(+) + Isopentenyl diphosphate <-> H(+) + NADPH + 1-hydroxy-2-methyl-2-(E)-butenyl 4-diphosphate  (intracellular)
   Genes: Ddes_2083

8. isopentenyl-diphosphate:NAD+ oxidoreductase, EC 1.17.1.2
   H2O + NAD(+) + Isopentenyl diphosphate <-> H(+) + NADH(2-) + 1-hydroxy-2-methyl-2-(E)-butenyl 4-diphosphate  (intracellular)
   Genes: Ddes_2083

9. ATP:4-(Cytidine 5'-diphospho)-2-C-methyl-D-erythritol 2-phosphotransferase, EC 2.7.1.148
   H(+) + 4-CDP-2-C-methyl-D-erythritol 2-phosphate + ADP <-> 4-CDP-2-C-methyl-D-erythritol(2-) + ATP  (intracellular)
   Genes: Ddes_1450

10. 2-Phospho-4-(cytidine 5'-diphospho)-2-C-methyl-D-erythritol CMP-lyase (cyclizing), EC 4.6.1.12
   4-CDP-2-C-methyl-D-erythritol 2-phosphate <-> 2-C-methyl-D-erythritol 2,4-cyclic diphosphate(2-) + CMP  (intracellular)
   Genes: Ddes_1252

11. GPPSYN-RXN, EC 2.5.1.1, 2.5.1.10, 2.5.1.29
   Dimethylallyl diphosphate + Isopentenyl diphosphate <-> Geranyl diphosphate + diphosphate(3-)  (intracellular)
   Genes: Ddes_0955

12. Geranyl-diphosphate:isopentenyl-diphosphate geranyltrans-transferase, EC 2.5.1.1, 2.5.1.10, 2.5.1.29
   Geranyl diphosphate + Isopentenyl diphosphate <-> diphosphate(3-) + Farnesyl diphosphate  (intracellular)
   Genes: Ddes_0955

13. (2E,6E)-farnesyl-diphosphate:isopentenyl-diphosphate cistransferase (adding 8 isopentenyl units), EC 2.5.1.31
   Farnesyl diphosphate + 8 Isopentenyl diphosphate <-> 8 diphosphate(3-) + Undecaprenyl diphosphate  (intracellular)
   Genes: Ddes_0518

14. trans,trans-Farnesyl-diphosphate:isopentenyl-diphosphate farnesyltranstransferase, EC 2.5.1.29
   Farnesyl diphosphate + Isopentenyl diphosphate <-> diphosphate(3-) + Geranylgeranyl diphosphate  (intracellular)
   Genes: Ddes_0955

15. (2E,6E)-farnesyl-diphosphate:isopentenyl-diphosphate farnesyltranstransferase (adding 5 isopentenyl units), EC 2.5.1.90
   Farnesyl diphosphate + 5 Isopentenyl diphosphate <-> 5 diphosphate(3-) + all-trans-Octaprenyl diphosphate  (intracellular)
   Genes: Ddes_1912

Genes: Ddes_0956, Ddes_0516, Ddes_1252, Ddes_1450, Ddes_0950, Ddes_2083, Ddes_0955, Ddes_0518, Ddes_1912